A KEGG organism pathway
Organism: Leclercia adecarboxylata (Prokaryotes > Bacteria > Enterobacteria > Leclercia) (part 3 of 3)
The steps and any description are KEGG's general ones. This genome's genes are matched to them by orthology.

Further reactions:
* Phosphatidylcholine <=> (9Z,12Z,15Z)-Octadecatrienoic acid. Phosphatidylcholine + H2O <=> 2-Acyl-sn-glycero-3-phosphocholine + (9Z,12Z,15Z)-Octadecatrienoic acid (R07860, EC 3.1.1.32). Catalysed by phospholipase A1/A2: APT61_01010.
* ADP <=> ATP. ATP + NDP <=> ADP + Nucleoside triphosphate (R00331, EC 2.7.4.6). Catalysed by nucleoside-diphosphate kinase: APT61_06000.
* L-Glutamate 5-semialdehyde <=> L-Glutamyl 5-phosphate. L-Glutamate 5-semialdehyde + Orthophosphate + NADP+ <=> L-Glutamyl 5-phosphate + NADPH + H+ (R03313, EC 1.2.1.41). Catalysed by glutamate-5-semialdehyde dehydrogenase: APT61_17915.
* N-Acetyl-L-glutamate 5-semialdehyde <=> N-Acetyl-L-glutamate 5-phosphate. N-Acetyl-L-glutamate 5-semialdehyde + Orthophosphate + NADP+ <=> N-Acetyl-L-glutamate 5-phosphate + NADPH + H+ (R03443, EC 1.2.1.38). Catalysed by N-acetyl-gamma-glutamyl-phosphate reductase: APT61_00675.
* L-Ornithine <=> Putrescine. L-Ornithine <=> Putrescine + CO2 (R00670, EC 4.1.1.17). Catalysed by ornithine decarboxylase: APT61_03910.
* N-Methylputrescine <=> 1-Methylpyrrolinium. N-Methylputrescine + Oxygen + H+ <=> 1-Methylpyrrolinium + Hydrogen peroxide + Ammonia (R04027, EC 1.4.3.21). Catalysed by primary-amine oxidase: tynA.
* S-Adenosylmethioninamine + Putrescine <=> Spermidine. S-Adenosylmethioninamine + Putrescine <=> 5'-Methylthioadenosine + Spermidine (R01920, EC 2.5.1.16). Catalysed by spermidine synthase: APT61_18450.
* sn-Glycerol 3-phosphate <=> Glycerone phosphate. sn-Glycerol 3-phosphate + NAD+ <=> Glycerone phosphate + NADH + H+ (R00842, EC 1.1.1.94). Catalysed by glycerol-3-phosphate dehydrogenase (NAD(P)+): APT61_21555.
* sn-Glycerol 3-phosphate <=> Glycerone phosphate. sn-Glycerol 3-phosphate + NADP+ <=> Glycerone phosphate + NADPH + H+ (R00844, EC 1.1.1.94). Catalysed by glycerol-3-phosphate dehydrogenase (NAD(P)+): APT61_21555.
* sn-Glycerol 3-phosphate <=> Glycerone phosphate. sn-Glycerol 3-phosphate + FAD <=> Glycerone phosphate + FADH2 (R00848, EC 1.1.5.3). Catalysed by glycerol-3-phosphate dehydrogenase: glpD (APT61_01650), APT61_06965; glycerol-3-phosphate dehydrogenase subunit B: APT61_06960; glycerol-3-phosphate dehydrogenase subunit C: glpC (APT61_06955).
* sn-Glycerol 3-phosphate <=> 1-Acyl-sn-glycerol 3-phosphate. sn-Glycerol 3-phosphate + Acyl-CoA <=> 1-Acyl-sn-glycerol 3-phosphate + CoA (R00851, EC 2.3.1.15). Catalysed by glycerol-3-phosphate O-acyltransferase: APT61_20955.
* sn-Glycerol 3-phosphate <=> 1-Acyl-sn-glycerol 3-phosphate. Acyl phosphate + sn-Glycerol 3-phosphate <=> 1-Acyl-sn-glycerol 3-phosphate + Orthophosphate (R12241, EC 2.3.1.275). Catalysed by acyl phosphate:glycerol-3-phosphate acyltransferase: APT61_03510.
* D-Ribulose 5-phosphate <=> D-Xylulose 5-phosphate (R01529, EC 5.1.3.1). Catalysed by ribulose-phosphate 3-epimerase: APT61_01825.
* 2-Polyprenyl-6-methoxyphenol <=> 2-Polyprenyl-6-methoxy-1,4-benzoquinone. 2-Polyprenyl-6-methoxyphenol + Oxygen <=> 2-Polyprenyl-6-methoxy-1,4-benzoquinone + H2O (R08773, EC 1.14.13.-). Catalysed by 2-octaprenyl-6-methoxyphenol hydroxylase: APT61_04120.
* 2-Polyprenyl-6-methoxy-1,4-benzoquinone <=> 2-Polyprenyl-3-methyl-6-methoxy-1,4-benzoquinone. 2-Polyprenyl-6-methoxy-1,4-benzoquinone + S-Adenosyl-L-methionine <=> 2-Polyprenyl-3-methyl-6-methoxy-1,4-benzoquinone + S-Adenosyl-L-homocysteine (R08774). Catalysed by demethylmenaquinone methyltransferase / 2-methoxy-6-polyprenyl-1,4-benzoquinol methylase: ubiE.
* 2-Polyprenyl-3-methyl-6-methoxy-1,4-benzoquinone <=> 2-Polyprenyl-3-methyl-5-hydroxy-6-methoxy-1,4-benzoquinone. 2-Polyprenyl-3-methyl-6-methoxy-1,4-benzoquinone + Reduced acceptor + Oxygen <=> 2-Polyprenyl-3-methyl-5-hydroxy-6-methoxy-1,4-benzoquinone + Acceptor + H2O (R08775, EC 1.14.13.-). Catalysed by 3-demethoxyubiquinol 3-hydroxylase: ubiF.
* D-Fructose 6-phosphate <=> D-Fructose 1,6-bisphosphate. ATP + D-Fructose 6-phosphate <=> ADP + D-Fructose 1,6-bisphosphate (R00756, EC 2.7.1.11). Catalysed by 6-phosphofructokinase 1: APT61_00480; 6-phosphofructokinase 2: APT61_13055.
* D-Fructose 1,6-bisphosphate <=> Glycerone phosphate + D-Glyceraldehyde 3-phosphate (R01068, EC 4.1.2.13). Catalysed by fructose-bisphosphate aldolase, class II: APT61_04060, APT61_20745; fructose-bisphosphate aldolase, class I: APT61_07465.
* D-Glyceraldehyde 3-phosphate <=> Glycerone phosphate (R01015, EC 5.3.1.1). Catalysed by triosephosphate isomerase (TIM): APT61_00500.
* D-Glyceraldehyde 3-phosphate <=> 3-Phospho-D-glyceroyl phosphate. D-Glyceraldehyde 3-phosphate + Orthophosphate + NAD+ <=> 3-Phospho-D-glyceroyl phosphate + NADH + H+ (R01061, EC 1.2.1.12). Catalysed by glyceraldehyde 3-phosphate dehydrogenase (phosphorylating): APT61_10210, APT61_13280.
* D-Glyceraldehyde 3-phosphate + D-Fructose 6-phosphate <=> D-Erythrose 4-phosphate + D-Xylulose 5-phosphate. D-Fructose 6-phosphate + D-Glyceraldehyde 3-phosphate <=> D-Erythrose 4-phosphate + D-Xylulose 5-phosphate (R01067, EC 2.2.1.1). Catalysed by transketolase: APT61_04045, APT61_05190, APT61_05195, APT61_06260, APT61_16710, APT61_16715.
* D-Glyceraldehyde 3-phosphate + Sedoheptulose 7-phosphate <=> D-Xylulose 5-phosphate + D-Ribose 5-phosphate. Sedoheptulose 7-phosphate + D-Glyceraldehyde 3-phosphate <=> D-Ribose 5-phosphate + D-Xylulose 5-phosphate (R01641, EC 2.2.1.1). Catalysed by transketolase: APT61_04045, APT61_05190, APT61_05195, APT61_06260, APT61_16710, APT61_16715.
* D-Ribose 5-phosphate <=> 5-Phospho-alpha-D-ribose 1-diphosphate. ATP + D-Ribose 5-phosphate <=> AMP + 5-Phospho-alpha-D-ribose 1-diphosphate (R01049, EC 2.7.6.1). Catalysed by ribose-phosphate pyrophosphokinase: APT61_09170.
* D-Ribose 5-phosphate <=> D-Ribulose 5-phosphate (R01056, EC 5.3.1.6). Catalysed by ribose 5-phosphate isomerase A: APT61_04085.
* D-Glyceraldehyde 3-phosphate + Sedoheptulose 7-phosphate <=> D-Erythrose 4-phosphate + D-Fructose 6-phosphate. Sedoheptulose 7-phosphate + D-Glyceraldehyde 3-phosphate <=> D-Erythrose 4-phosphate + D-Fructose 6-phosphate (R08575, EC 2.2.1.2). Catalysed by transaldolase: APT61_06265, APT61_19035.
* D-Fructose 6-phosphate <=> D-Fructose 1,6-bisphosphate. D-Fructose 1,6-bisphosphate + H2O <=> D-Fructose 6-phosphate + Orthophosphate (R00762, EC 3.1.3.11). Catalysed by fructose-1,6-bisphosphatase II: APT61_00520; fructose-1,6-bisphosphatase I: APT61_20035.
* L-2-Aminoadipate <=> 2-Oxoadipate. L-2-Aminoadipate + 2-Oxoglutarate <=> 2-Oxoadipate + L-Glutamate (R01939, EC 2.6.1.39). Catalysed by 2-aminoadipate transaminase: APT61_11330.
* 2-Oxoadipate <=> Glutaryl-CoA. 2-Oxoadipate + CoA + NAD+ <=> Glutaryl-CoA + CO2 + NADH + H+ (R01933, EC 1.2.1.-). Catalysed by dihydrolipoyl dehydrogenase: APT61_18480; 2-oxoglutarate dehydrogenase E2 component (dihydrolipoamide succinyltransferase): APT61_16100.
* Indole <=> L-Tryptophan. L-Serine + Indole <=> L-Tryptophan + H2O (R00674, EC 4.2.1.20). Catalysed by tryptophan synthase alpha chain: APT61_09485; tryptophan synthase beta chain: APT61_09490.
* S-Adenosyl-L-methionine <=> S-Adenosylmethioninamine. S-Adenosyl-L-methionine + H+ <=> S-Adenosylmethioninamine + CO2 (R00178, EC 4.1.1.50). Catalysed by S-adenosylmethionine decarboxylase: APT61_18455.
* Shikimate <=> 3-Dehydroshikimate. Shikimate + PQQ <=> 3-Dehydroshikimate + PQQH2 (R02415, EC 1.1.5.8). Catalysed by quinate dehydrogenase (quinone): APT61_10515, APT61_15515.
* Urea <=> Urea-1-carboxylate. ATP + Urea + HCO3- <=> ADP + Orthophosphate + Urea-1-carboxylate (R00774, EC 6.3.4.6). Catalysed by urea/guanidine carboxylase: APT61_11770.
* Urea-1-carboxylate <=> CO2. Urea-1-carboxylate + H2O <=> 2 CO2 + 2 Ammonia (R00005, EC 3.5.1.54). Catalysed by allophanate hydrolase: APT61_11765.
* L-Arginine <=> Agmatine. L-Arginine <=> Agmatine + CO2 (R00566, EC 4.1.1.19). Catalysed by arginine decarboxylase: APT61_04030.
* Agmatine <=> Putrescine. Agmatine + H2O <=> Putrescine + Urea (R01157, EC 3.5.3.11). Catalysed by agmatinase: APT61_04035.
* Prephenate <=> 3-(4-Hydroxyphenyl)pyruvate. Prephenate + NAD+ <=> 3-(4-Hydroxyphenyl)pyruvate + CO2 + NADH + H+ (R01728, EC 1.3.1.12). Catalysed by chorismate mutase / prephenate dehydrogenase: tyrA.
* Isocitrate <=> Oxalosuccinate. Isocitrate + NADP+ <=> Oxalosuccinate + NADPH + H+ (R01899, EC 1.1.1.42). Catalysed by isocitrate dehydrogenase: APT61_13780.
* Oxalosuccinate <=> 2-Oxoglutarate. Oxalosuccinate <=> 2-Oxoglutarate + CO2 (R00268, EC 1.1.1.42). Catalysed by isocitrate dehydrogenase: APT61_13780.
* (S)-Malate <=> Oxaloacetate. (S)-Malate + Quinone <=> Oxaloacetate + Hydroquinone (R00361, EC 1.1.5.4). Catalysed by malate dehydrogenase (quinone): APT61_07055.
* (S)-Malate <=> Fumarate. (S)-Malate <=> Fumarate + H2O (R01082, EC 4.2.1.2). Catalysed by fumarate hydratase D: APT61_12850; fumarate hydratase, class I: APT61_12190; fumarate hydratase, class II: fumC (APT61_12185).
* D-Glucose 1-phosphate <=> alpha-D-Glucose 6-phosphate (R00959, EC 5.4.2.2). Catalysed by phosphoglucomutase: APT61_16215.
* alpha-D-Glucose 6-phosphate <=> beta-D-Glucose 6-phosphate (R02739, EC 5.1.3.15, 5.3.1.9). Catalysed by glucose-6-phosphate 1-epimerase: APT61_13285; glucose-6-phosphate isomerase: pgi (APT61_21005).
* beta-D-Glucose 6-phosphate <=> D-Glucono-1,5-lactone 6-phosphate. beta-D-Glucose 6-phosphate + NADP+ <=> D-Glucono-1,5-lactone 6-phosphate + NADPH + H+ (R02736, EC 1.1.1.363, 1.1.1.49). Catalysed by glucose-6-phosphate 1-dehydrogenase: APT61_08620.
* D-Glucono-1,5-lactone 6-phosphate <=> 6-Phospho-D-gluconate. D-Glucono-1,5-lactone 6-phosphate + H2O <=> 6-Phospho-D-gluconate (R02035, EC 3.1.1.31). Catalysed by 6-phosphogluconolactonase: APT61_15900, APT61_19965.
* 6-Phospho-D-gluconate <=> D-Ribulose 5-phosphate. 6-Phospho-D-gluconate + NADP+ <=> D-Ribulose 5-phosphate + CO2 + NADPH + H+ (R01528, EC 1.1.1.44). Catalysed by 6-phosphogluconate dehydrogenase: APT61_07805.
* 6-Phospho-D-gluconate <=> D-Ribulose 5-phosphate. 6-Phospho-D-gluconate + NAD+ <=> D-Ribulose 5-phosphate + CO2 + NADH + H+ (R10221, EC 1.1.1.343). Catalysed by 6-phosphogluconate dehydrogenase: APT61_07805.
* beta-D-Glucose 6-phosphate <=> D-Glucono-1,5-lactone 6-phosphate. beta-D-Glucose 6-phosphate + NAD+ <=> D-Glucono-1,5-lactone 6-phosphate + NADH + H+ (R10907, EC 1.1.1.363). Catalysed by glucose-6-phosphate 1-dehydrogenase: APT61_08620.
* alpha-D-Glucose 6-phosphate <=> beta-D-Fructose 6-phosphate (R02740, EC 5.3.1.9). Catalysed by glucose-6-phosphate isomerase: pgi.
* alpha-D-Glucose 6-phosphate <=> D-Fructose 6-phosphate (R13199, EC 5.3.1.9). Catalysed by glucose-6-phosphate isomerase: pgi.
* D-Glucose 1-phosphate <=> D-Glucose 6-phosphate (R08639, EC 5.4.2.2). Catalysed by phosphoglucomutase: APT61_16215.
* D-Glucose 6-phosphate <=> D-Glucose. ATP + D-Glucose <=> ADP + D-Glucose 6-phosphate (R00299, EC 2.7.1.2). Catalysed by glucokinase: glk (APT61_06475).
* D-Gluconic acid <=> 6-Phospho-D-gluconate. ATP + D-Gluconic acid <=> ADP + 6-Phospho-D-gluconate (R01737, EC 2.7.1.12). Catalysed by gluconokinase: gntK (APT61_01605).
* D-Glucose <=> D-Glucono-1,5-lactone. D-Glucose + Ubiquinone <=> D-Glucono-1,5-lactone + Ubiquinol (R06620, EC 1.1.5.2). Catalysed by quinoprotein glucose dehydrogenase: APT61_10320, APT61_18435.
* D-Glucose 6-phosphate <=> D-Fructose 6-phosphate (R00771, EC 5.3.1.9). Catalysed by glucose-6-phosphate isomerase: pgi.
* 1D-myo-Inositol 3-phosphate <=> myo-Inositol. 1D-myo-Inositol 3-phosphate + H2O <=> myo-Inositol + Orthophosphate (R01187, EC 3.1.3.25). Catalysed by myo-inositol-1(or 4)-monophosphatase: APT61_05910, APT61_14640.
* Starch <=> D-Glucose 1-phosphate. Starch + Orthophosphate <=> Amylose + D-Glucose 1-phosphate (R02111, EC 2.4.1.1). Catalysed by glycogen phosphorylase: APT61_01645, APT61_01675; 4-alpha-glucanotransferase: malQ (APT61_01680).
* Starch <=> Maltose + Dextrin. Starch <=> Dextrin + Maltose (R02112, EC 3.2.1.1). Catalysed by alpha-amylase: APT61_08130, malS (APT61_21435).
* Maltodextrin <=> Maltose. Maltodextrin + H2O <=> Maltose (R11262, EC 3.2.1.1). Catalysed by alpha-amylase: APT61_08130, malS.
* alpha,alpha-Trehalose <=> D-Glucose. alpha,alpha-Trehalose + H2O <=> 2 D-Glucose (R00010, EC 3.2.1.28). Catalysed by alpha,alpha-trehalase: treF (APT61_01250).
* L-Homoserine <=> O-Succinyl-L-homoserine. Succinyl-CoA + L-Homoserine <=> CoA + O-Succinyl-L-homoserine (R01777, EC 2.3.1.46). Catalysed by homoserine O-succinyltransferase/O-acetyltransferase: APT61_21080.
* O-Succinyl-L-homoserine <=> Succinate + L-Cystathionine. O-Succinyl-L-homoserine + L-Cysteine <=> L-Cystathionine + Succinate (R03260, EC 2.5.1.48). Catalysed by cystathionine gamma-synthase: APT61_00600.
* Succinate <=> Succinyl-CoA. ATP + Succinate + CoA <=> ADP + Orthophosphate + Succinyl-CoA (R00405, EC 6.2.1.5). Catalysed by succinyl-CoA synthetase alpha subunit: APT61_16090; succinyl-CoA synthetase beta subunit: sucC (APT61_16095).
* Succinate <=> Fumarate. Quinone + Succinate <=> Hydroquinone + Fumarate (R02164, EC 1.3.5.1). Catalysed by succinate dehydrogenase flavoprotein subunit: sdhA (APT61_16115); succinate dehydrogenase iron-sulfur subunit: sdhB (APT61_16110); succinate dehydrogenase cytochrome b subunit: sdhC (APT61_16125); succinate dehydrogenase membrane anchor subunit: sdhD (APT61_16120); succinate dehydrogenase flavoprotein subunit: APT61_20425; succinate dehydrogenase iron-sulfur subunit: APT61_20430; succinate dehydrogenase subunit C: APT61_20435; succinate dehydrogenase subunit D: APT61_20440.
* L-Threonine <=> Glycine. L-Threonine <=> Glycine + Acetaldehyde (R00751, EC 4.1.2.48). Catalysed by threonine aldolase: APT61_15150.
* L-Threonine <=> 2-Oxobutanoate. L-Threonine <=> 2-Oxobutanoate + Ammonia (R00996, EC 4.3.1.19). Catalysed by threonine dehydratase: APT61_00800, APT61_02970.
* Links Echinenone and 3'-Hydroxyechinenone. Echinenone + 2 Reduced ferredoxin + H+ + Oxygen <=> 3'-Hydroxyechinenone + 2 Oxidized ferredoxin + H2O (R07561, EC 1.14.15.24). Catalysed by beta-carotene 3-hydroxylase: APT61_15365.
* Links 3'-Hydroxyechinenone and Adonixanthin. 3'-Hydroxyechinenone + 2 Reduced ferredoxin + H+ + Oxygen <=> Adonixanthin + 2 Oxidized ferredoxin + H2O (R07569, EC 1.14.15.24). Catalysed by beta-carotene 3-hydroxylase: APT61_15365.
* Echinenone <=> 3-Hydroxyechinenone. Echinenone + 2 Reduced ferredoxin + H+ + Oxygen <=> 3-Hydroxyechinenone + 2 Oxidized ferredoxin + H2O (R07562, EC 1.14.15.24). Catalysed by beta-carotene 3-hydroxylase: APT61_15365.
* 3-Hydroxyechinenone <=> Adonixanthin. 3-Hydroxyechinenone + 2 Reduced ferredoxin + H+ + Oxygen <=> Adonixanthin + 2 Oxidized ferredoxin + H2O (R07570, EC 1.14.15.24). Catalysed by beta-carotene 3-hydroxylase: APT61_15365.
* Zeaxanthin <=> Zeaxanthin diglucoside. Zeaxanthin + 2 UDP-glucose <=> Zeaxanthin diglucoside + 2 UDP (R07574, EC 2.4.1.276). Catalysed by zeaxanthin glucosyltransferase: APT61_04640.
* Penicillin <=> 6-Aminopenicillanate. Penicillin + H2O <=> Carboxylate + 6-Aminopenicillanate (R02170, EC 3.5.1.11). Catalysed by penicillin G amidase: APT61_19510.
* Fe-coproporphyrin III <=> Coproporphyrin III. Fe-coproporphyrin III + 2 H+ <=> Coproporphyrin III + Fe2+ (R11329, EC 4.99.1.9). Catalysed by protoporphyrin/coproporphyrin ferrochelatase: APT61_17105.
* Aminofructose 6-phosphate <=> Iminoerythrose 4-phosphate. Aminofructose 6-phosphate + D-Ribose 5-phosphate <=> Iminoerythrose 4-phosphate + Sedoheptulose 7-phosphate (R06590, EC 2.2.1.1). Catalysed by transketolase: APT61_04045, APT61_05190, APT61_05195, APT61_06260, APT61_16710, APT61_16715.
* Cadaverine <=> 5-Aminopentanal. Cadaverine + H2O + Oxygen <=> 5-Aminopentanal + Ammonia + Hydrogen peroxide (R06740, EC 1.4.3.21). Catalysed by primary-amine oxidase: tynA.
* AMP <=> ADP. ATP + AMP <=> 2 ADP (R00127, EC 2.7.4.3). Catalysed by adenylate kinase: adk (APT61_17110).
* IMP <=> 1-(5'-Phosphoribosyl)-5-formamido-4-imidazolecarboxamide. IMP + H2O <=> 1-(5'-Phosphoribosyl)-5-formamido-4-imidazolecarboxamide (R01127, EC 3.5.4.10). Catalysed by phosphoribosylaminoimidazolecarboxamide formyltransferase / IMP cyclohydrolase: purH (APT61_21105).
* IMP <=> Xanthosine 5'-phosphate. IMP + NAD+ + H2O <=> Xanthosine 5'-phosphate + NADH + H+ (R01130, EC 1.1.1.205). Catalysed by IMP dehydrogenase: APT61_06075.
* Xanthosine 5'-phosphate <=> Xanthine. Xanthosine 5'-phosphate + Diphosphate <=> Xanthine + 5-Phospho-alpha-D-ribose 1-diphosphate (R02142, EC 2.4.2.22, 2.4.2.8). Catalysed by hypoxanthine phosphoribosyltransferase: APT61_18430; xanthine phosphoribosyltransferase: APT61_17940.
* Xanthosine 5'-phosphate <=> Xanthosine. Xanthosine 5'-phosphate + H2O <=> Xanthosine + Orthophosphate (R02719, EC 3.1.3.5). Catalysed by 5'-nucleotidase: APT61_16280; 5'/3'-nucleotidase: surE (APT61_04735); 5'-nucleotidase / UDP-sugar diphosphatase: ushA (APT61_17085).
* Xanthosine <=> Xanthine. Xanthosine + Orthophosphate <=> Xanthine + alpha-D-Ribose 1-phosphate (R02297, EC 2.4.2.1). Catalysed by purine-nucleoside phosphorylase: deoD (APT61_19140); purine/pyrimidine-nucleoside phosphorylase: APT61_17540.
* L-Asparagine <=> L-Aspartate. ATP + L-Aspartate + Ammonia <=> AMP + Diphosphate + L-Asparagine (R00483, EC 6.3.1.1). Catalysed by aspartate--ammonia ligase: APT61_00035.
* L-Asparagine <=> L-Aspartate. L-Asparagine + H2O <=> L-Aspartate + Ammonia (R00485, EC 3.5.1.1). Catalysed by L-asparaginase: ansA (APT61_13260); L-asparaginase / beta-aspartyl-peptidase: APT61_15555.
* Sulfate <=> Adenylyl sulfate. ATP + Sulfate <=> Diphosphate + Adenylyl sulfate (R00529, EC 2.7.7.4). Catalysed by sulfate adenylyltransferase subunit 1: cysN (APT61_04700); sulfate adenylyltransferase subunit 2: APT61_04695.
* L-Asparagine <=> L-Aspartate. ATP + L-Aspartate + L-Glutamine + H2O <=> AMP + Diphosphate + L-Asparagine + L-Glutamate (R00578, EC 6.3.5.4). Catalysed by asparagine synthase (glutamine-hydrolysing): asnB (APT61_16285).
* N-Acetylornithine <=> L-Ornithine. N-Acetylornithine + H2O <=> Acetate + L-Ornithine (R00669, EC 3.5.1.16). Catalysed by acetylornithine deacetylase: APT61_00670.
* (S)-Lactate <=> Pyruvate. (S)-Lactate + NAD+ <=> Pyruvate + NADH + H+ (R00703, EC 1.1.1.27). Catalysed by L-lactate dehydrogenase: ldh (APT61_11495).
* Ethanol <=> Acetaldehyde. Ethanol + NADP+ <=> Acetaldehyde + NADPH + H+ (R00746, EC 1.1.1.2). Catalysed by alcohol/geraniol dehydrogenase (NADP+): APT61_02570; alcohol dehydrogenase (NADP+): APT61_17750.
* Ethanol <=> Acetaldehyde. Ethanol + NAD+ <=> Acetaldehyde + NADH + H+ (R00754, EC 1.1.1.1). Catalysed by alcohol dehydrogenase: APT61_10405; S-(hydroxymethyl)glutathione dehydrogenase / alcohol dehydrogenase: APT61_10500; acetaldehyde dehydrogenase / alcohol dehydrogenase: APT61_09390; alcohol dehydrogenase, propanol-preferring: adhP (APT61_11170); alcohol dehydrogenase: APT61_00400.
* 5-Phosphoribosylamine <=> 5-Phospho-alpha-D-ribose 1-diphosphate. 5-Phosphoribosylamine + Diphosphate + L-Glutamate <=> L-Glutamine + 5-Phospho-alpha-D-ribose 1-diphosphate + H2O (R01072, EC 2.4.2.14). Catalysed by amidophosphoribosyltransferase: APT61_06715.
* L-Leucine <=> 4-Methyl-2-oxopentanoate. L-Leucine + 2-Oxoglutarate <=> 4-Methyl-2-oxopentanoate + L-Glutamate (R01090, EC 2.6.1.42). Catalysed by branched-chain amino acid aminotransferase: APT61_00790.
* alpha-D-Glucose <=> beta-D-Glucose (R01602, EC 5.1.3.3). Catalysed by aldose 1-epimerase: galM (APT61_15950).
* beta-D-Glucose <=> beta-D-Glucose 6-phosphate. ATP + beta-D-Glucose <=> ADP + beta-D-Glucose 6-phosphate (R01600, EC 2.7.1.2). Catalysed by glucokinase: glk.
* Apo-[acyl-carrier protein] <=> Acyl-carrier protein. CoA + Apo-[acyl-carrier protein] <=> Adenosine 3',5'-bisphosphate + Acyl-carrier protein (R01625, EC 2.7.8.7). Catalysed by holo-[acyl-carrier protein] synthase: acpS (APT61_05815); enterobactin synthetase component D / holo-[acyl-carrier protein] synthase: APT61_16680.
* alpha-D-Glucose <=> alpha-D-Glucose 6-phosphate. ATP + alpha-D-Glucose <=> ADP + alpha-D-Glucose 6-phosphate (R01786, EC 2.7.1.2). Catalysed by glucokinase: glk.
* (S)-3-Hydroxybutanoyl-CoA <=> Acetoacetyl-CoA. (S)-3-Hydroxybutanoyl-CoA + NAD+ <=> Acetoacetyl-CoA + NADH + H+ (R01975, EC 1.1.1.35). Catalysed by 3-hydroxyacyl-CoA dehydrogenase / enoyl-CoA hydratase / 3-hydroxybutyryl-CoA epimerase: fadJ (APT61_06610); 3-hydroxyacyl-CoA dehydrogenase / enoyl-CoA hydratase / 3-hydroxybutyryl-CoA epimerase / enoyl-CoA isomerase: fadB (APT61_01125).
* N-Acetylornithine <=> N-Acetyl-L-glutamate 5-semialdehyde. N-Acetylornithine + 2-Oxoglutarate <=> N-Acetyl-L-glutamate 5-semialdehyde + L-Glutamate (R02283, EC 2.6.1.11). Catalysed by acetylornithine/N-succinyldiaminopimelate aminotransferase: argD (APT61_01885).
* Prunasin <=> Mandelonitrile. Prunasin + H2O <=> Mandelonitrile + D-Glucose (R02558, EC 3.2.1.21). Catalysed by beta-glucosidase: APT61_07365.
* Prunasin <=> Amygdalin. Prunasin + D-Glucose <=> Amygdalin + H2O (R02985, EC 3.2.1.21). Catalysed by beta-glucosidase: APT61_07365.
* (S)-3-Hydroxybutanoyl-CoA <=> Crotonoyl-CoA. (S)-3-Hydroxybutanoyl-CoA <=> Crotonoyl-CoA + H2O (R03026, EC 4.2.1.17). Catalysed by enoyl-CoA hydratase: APT61_10050; 3-hydroxyacyl-CoA dehydrogenase / enoyl-CoA hydratase / 3-hydroxybutyryl-CoA epimerase: fadJ; 3-hydroxyacyl-CoA dehydrogenase / enoyl-CoA hydratase / 3-hydroxybutyryl-CoA epimerase / enoyl-CoA isomerase: fadB.
* 5-Phosphoribosylamine <=> 5'-Phosphoribosylglycinamide. ATP + 5-Phosphoribosylamine + Glycine <=> ADP + Orthophosphate + 5'-Phosphoribosylglycinamide (R04144, EC 6.3.4.13). Catalysed by phosphoribosylamine---glycine ligase: APT61_21110.
* 5'-Phosphoribosylglycinamide <=> 5'-Phosphoribosyl-N-formylglycinamide. 10-Formyltetrahydrofolate + 5'-Phosphoribosylglycinamide <=> Tetrahydrofolate + 5'-Phosphoribosyl-N-formylglycinamide (R04325, EC 2.1.2.2). Catalysed by phosphoribosylglycinamide formyltransferase 1: purN (APT61_06135).
* 5'-Phosphoribosyl-N-formylglycinamide <=> 2-(Formamido)-N1-(5'-phosphoribosyl)acetamidine. ATP + 5'-Phosphoribosyl-N-formylglycinamide + L-Glutamine + H2O <=> ADP + Orthophosphate + 2-(Formamido)-N1-(5'-phosphoribosyl)acetamidine + L-Glutamate (R04463, EC 6.3.5.3). Catalysed by phosphoribosylformylglycinamidine synthase: APT61_05850.
* 2-(Formamido)-N1-(5'-phosphoribosyl)acetamidine <=> Aminoimidazole ribotide. ATP + 2-(Formamido)-N1-(5'-phosphoribosyl)acetamidine <=> ADP + Orthophosphate + Aminoimidazole ribotide (R04208, EC 6.3.3.1). Catalysed by phosphoribosylformylglycinamidine cyclo-ligase: APT61_06140.
* Aminoimidazole ribotide <=> 5-Carboxyamino-1-(5-phospho-D-ribosyl)imidazole. ATP + Aminoimidazole ribotide + HCO3- <=> ADP + Orthophosphate + 5-Carboxyamino-1-(5-phospho-D-ribosyl)imidazole (R07404, EC 6.3.4.18). Catalysed by 5-(carboxyamino)imidazole ribonucleotide synthase: APT61_17005.
* 5-Carboxyamino-1-(5-phospho-D-ribosyl)imidazole <=> 1-(5-Phospho-D-ribosyl)-5-amino-4-imidazolecarboxylate (R07405, EC 5.4.99.18). Catalysed by 5-(carboxyamino)imidazole ribonucleotide mutase: purE (APT61_17000).
* 1-(5-Phospho-D-ribosyl)-5-amino-4-imidazolecarboxylate <=> 1-(5'-Phosphoribosyl)-5-amino-4-(N-succinocarboxamide)-imidazole. ATP + 1-(5-Phospho-D-ribosyl)-5-amino-4-imidazolecarboxylate + L-Aspartate <=> ADP + Orthophosphate + 1-(5'-Phosphoribosyl)-5-amino-4-(N-succinocarboxamide)-imidazole (R04591, EC 6.3.2.6). Catalysed by phosphoribosylaminoimidazole-succinocarboxamide synthase: APT61_06200.
* 1-(5'-Phosphoribosyl)-5-amino-4-(N-succinocarboxamide)-imidazole <=> 1-(5'-Phosphoribosyl)-5-amino-4-imidazolecarboxamide. 1-(5'-Phosphoribosyl)-5-amino-4-(N-succinocarboxamide)-imidazole <=> Fumarate + 1-(5'-Phosphoribosyl)-5-amino-4-imidazolecarboxamide (R04559, EC 4.3.2.2). Catalysed by adenylosuccinate lyase: APT61_13805.
* 1-(5'-Phosphoribosyl)-5-amino-4-imidazolecarboxamide <=> 1-(5'-Phosphoribosyl)-5-formamido-4-imidazolecarboxamide. 10-Formyltetrahydrofolate + 1-(5'-Phosphoribosyl)-5-amino-4-imidazolecarboxamide <=> Tetrahydrofolate + 1-(5'-Phosphoribosyl)-5-formamido-4-imidazolecarboxamide (R04560, EC 2.1.2.3). Catalysed by phosphoribosylaminoimidazolecarboxamide formyltransferase / IMP cyclohydrolase: purH.
* 5'-Phosphoribosylglycinamide <=> 5'-Phosphoribosyl-N-formylglycinamide. Formate + ATP + 5'-Phosphoribosylglycinamide <=> ADP + Orthophosphate + 5'-Phosphoribosyl-N-formylglycinamide (R06974, EC 6.3.1.21). Catalysed by phosphoribosylglycinamide formyltransferase 2: APT61_08635.
* (2S,3S)-3-Hydroxy-2-methylbutanoyl-CoA <=> 2-Methylacetoacetyl-CoA. (2S,3S)-3-Hydroxy-2-methylbutanoyl-CoA + NAD+ <=> 2-Methylacetoacetyl-CoA + NADH + H+ (R04203, EC 1.1.1.35). Catalysed by 3-hydroxyacyl-CoA dehydrogenase / enoyl-CoA hydratase / 3-hydroxybutyryl-CoA epimerase: fadJ; 3-hydroxyacyl-CoA dehydrogenase / enoyl-CoA hydratase / 3-hydroxybutyryl-CoA epimerase / enoyl-CoA isomerase: fadB.
* (2S,3S)-3-Hydroxy-2-methylbutanoyl-CoA <=> 2-Methylbut-2-enoyl-CoA. (2S,3S)-3-Hydroxy-2-methylbutanoyl-CoA <=> 2-Methylbut-2-enoyl-CoA + H2O (R04204, EC 4.2.1.17). Catalysed by enoyl-CoA hydratase: APT61_10050; 3-hydroxyacyl-CoA dehydrogenase / enoyl-CoA hydratase / 3-hydroxybutyryl-CoA epimerase: fadJ; 3-hydroxyacyl-CoA dehydrogenase / enoyl-CoA hydratase / 3-hydroxybutyryl-CoA epimerase / enoyl-CoA isomerase: fadB.
* 2-Octaprenyl-6-methoxy-1,4-benzoquinone <=> 2-Octaprenyl-3-methyl-6-methoxy-1,4-benzoquinone. 2-Octaprenyl-6-methoxy-1,4-benzoquinone + S-Adenosyl-L-methionine <=> 2-Octaprenyl-3-methyl-6-methoxy-1,4-benzoquinone + S-Adenosyl-L-homocysteine (R04990). Catalysed by demethylmenaquinone methyltransferase / 2-methoxy-6-polyprenyl-1,4-benzoquinol methylase: ubiE.
* 2-Octaprenyl-3-methyl-5-hydroxy-6-methoxy-1,4-benzoquinone <=> Ubiquinone-8. 2-Octaprenyl-3-methyl-5-hydroxy-6-methoxy-1,4-benzoquinone + S-Adenosyl-L-methionine <=> Ubiquinone-8 + S-Adenosyl-L-homocysteine (R05614, EC 2.1.1.64). Catalysed by 2-polyprenyl-6-hydroxyphenyl methylase / 3-demethylubiquinone-9 3-methyltransferase: APT61_06995.
* Links Benzyl isothiocyanate and Benzylamine. Benzyl isothiocyanate + H2O <=> Benzylamine + Carbonyl sulfide (R13783). Catalysed by isothiocyanate hydrolase: APT61_11880.
* Links Sinigrin and Sinigrin-6-phosphate. Sinigrin + Protein N(pi)-phospho-L-histidine <=> Sinigrin-6-phosphate + Protein histidine (R13791, EC 2.7.1.-). Catalysed by beta-glucoside PTS system EIICBA component: APT61_03870, APT61_07315.
* UDP-glucose <=> D-Glucose 1-phosphate. UTP + D-Glucose 1-phosphate <=> Diphosphate + UDP-glucose (R00289, EC 2.7.7.9). Catalysed by UTP--glucose-1-phosphate uridylyltransferase: APT61_07755, APT61_09375.
* D-Fructose <=> D-Fructose 6-phosphate. ATP + D-Fructose <=> ADP + D-Fructose 6-phosphate (R00760, EC 2.7.1.4). Catalysed by fructokinase: APT61_17530.
* Sucrose <=> D-Fructose. Sucrose + H2O <=> D-Fructose + D-Glucose (R00801, EC 3.2.1.20). Catalysed by alpha-glucosidase: APT61_17495.
* UDP-glucose <=> alpha,alpha'-Trehalose 6-phosphate. UDP-glucose + alpha-D-Glucose 6-phosphate <=> UDP + alpha,alpha'-Trehalose 6-phosphate (R02737, EC 2.4.1.15). Catalysed by trehalose 6-phosphate synthase: APT61_08385.
* alpha,alpha'-Trehalose 6-phosphate <=> alpha,alpha-Trehalose. alpha,alpha'-Trehalose 6-phosphate + H2O <=> alpha,alpha-Trehalose + Orthophosphate (R02778, EC 3.1.3.12). Catalysed by trehalose 6-phosphate phosphatase: APT61_08380.
* Prephytoene diphosphate <=> all-trans-Phytoene + Diphosphate (R07270, EC 2.5.1.32). Catalysed by 15-cis-phytoene synthase: APT61_15370.
* Enzyme N6-(dihydrolipoyl)lysine + NAD+ <=> Enzyme N6-(lipoyl)lysine + NADH + H+ (R07618, EC 1.8.1.4). Catalysed by dihydrolipoyl dehydrogenase: APT61_18480.
* Sinigrin-6-phosphate + H2O <=> Allyl isothiocyanate + Sulfate + D-Glucose 6-phosphate (R13792, EC 3.2.1.86). Catalysed by 6-phospho-beta-glucosidase: APT61_04155, APT61_04370, APT61_04795, APT61_06145, APT61_07320, APT61_21895.

Other genes on the map:
* glpE (APT61_01655): thiosulfate sulfurtransferase [K02439; EC 2.8.1.1]
* APT61_14000: phosphate acyltransferase [K03621; EC 2.3.1.274]
* APT61_02870: hypothetical protein [K24843]

Name of this pathway: Biosynthesis of secondary metabolites - Leclercia adecarboxylata
KEGG pathway lax01110

Modules complete in this genome:
* Valine/isoleucine biosynthesis, pyruvate => valine / 2-oxobutanoate => isoleucine (M00019)
* Cysteine biosynthesis, serine => cysteine (M00021)
* Shikimate pathway, phosphoenolpyruvate + erythrose-4P => chorismate (M00022)
* Tryptophan biosynthesis, chorismate => tryptophan (M00023)
* Phenylalanine biosynthesis, chorismate => phenylpyruvate => phenylalanine (M00024)
* Riboflavin biosynthesis, plants and bacteria, GTP => riboflavin/FMN/FAD (M00125)
* C10-C20 isoprenoid biosynthesis, bacteria (M00364)
* Histidine biosynthesis, PRPP => histidine (M00026)
* Glyoxylate cycle (M00012)
* Menaquinone biosynthesis, chorismate (+ polyprenyl-PP) => menaquinol (M00116)
* Ubiquinone biosynthesis, prokaryotes, chorismate (+ polyprenyl-PP) => ubiquinol (M00117)
* Pantothenate biosynthesis, valine/L-aspartate => pantothenate (M00119)
* Threonine biosynthesis, aspartate => homoserine => threonine (M00018)
* Heme biosynthesis, plants and bacteria, glutamate => heme (M00121)
* C5 isoprenoid biosynthesis, non-mevalonate pathway (M00096)
* Lycopene biosynthesis, geranylgeranyl-PP => lycopene (M00097)
* Trehalose biosynthesis, D-glucose-1P => trehalose (M00565)
* Leucine biosynthesis, 2-oxoisovalerate => 2-oxoisocaproate (M00432)
* Siroheme biosynthesis, glutamyl-tRNA => siroheme (M00846)
* dTDP-L-Rha biosynthesis, Glc-1P => dTDP-L-Rha (M00793)
* Ubiquinone biosynthesis, O2-independent, prokaryotes, chorismate (+ polyprenyl-PP) => ubiquinol (M00989)
* Zeaxanthin biosynthesis, lycopene => beta-carotene => zeaxanthin (M01045)

Related pathways:
* Glycolysis / Gluconeogenesis; Citrate cycle (TCA cycle); Pentose phosphate pathway; Ascorbate and aldarate metabolism; Ubiquinone and other terpenoid-quinone biosynthesis; Arginine biosynthesis; Purine metabolism; Alanine, aspartate and glutamate metabolism; Glycine, serine and threonine metabolism; Monobactam biosynthesis; Cysteine and methionine metabolism; Valine, leucine and isoleucine degradation; Valine, leucine and isoleucine biosynthesis; Lysine biosynthesis; Carbapenem biosynthesis; Histidine metabolism; Tryptophan metabolism; Phenylalanine, tyrosine and tryptophan biosynthesis; Novobiocin biosynthesis; Phenazine biosynthesis; Phosphonate and phosphinate metabolism; Cyanoamino acid metabolism; Starch and sucrose metabolism; Streptomycin biosynthesis; Polyketide sugar unit biosynthesis; Acarbose and validamycin biosynthesis; Glycerophospholipid metabolism; alpha-Linolenic acid metabolism; Glyoxylate and dicarboxylate metabolism; Butanoate metabolism; Riboflavin metabolism; Pantothenate and CoA biosynthesis; Porphyrin metabolism; Terpenoid backbone biosynthesis; Carotenoid biosynthesis; Biosynthesis of various plant secondary metabolites; Biosynthesis of siderophore group nonribosomal peptides
